Glutamate metabolism in Homo sapiens
Subsystem of SF_539_Zielinski_2017_core (PhysiCelldFBA/dfba_sbml_models), a genome-scale metabolic model of Homo sapiens. It holds 4 reactions and 6 genes.
The model file names no subsystems; reactions are grouped by the subsystem or pathway that their identifiers have in BiGG, VMH, KEGG or MetaCyc, so a group may be only a fragment of its pathway.

- 2 ATP + Bicarbonate + Ammonium -> 2 ADP + Carbamoyl phosphate + 2 H+ + Phosphate in the mitochondrion. carbamoyl-phosphate synthase (ammonia) (mitochondria (EC 6.3.4.16, 6.3.5.5), encoded by CPS1 or CPS1.
- L-Glutamine + H2O -> L-Glutamate + Ammonium in the mitochondrion. glutaminase (mitochondrial) (EC 1.4.1.13, 1.4.7.1, 3.5.1.2), encoded by GLS or GLS2 or GLS2.
- L-Glutamate + H2O + Nicotinamide adenine dinucleotide phosphate -> 2-Oxoglutarate + H+ + Nicotinamide adenine dinucleotide phosphate - reduced + Ammonium in the mitochondrion. glutamate dehydrogenase (NADP), mitochondrial (EC 1.4.1.13, 1.4.1.3, 1.4.1.4), encoded by GLUD2 or GLUD1.
- 1-Pyrroline-5-carboxylate + 2 H2O + Nicotinamide adenine dinucleotide phosphate -> L-Glutamate + H+ + Nicotinamide adenine dinucleotide phosphate - reduced in the mitochondrion. 1-pyrroline-5-carboxylate dehydrogenase, mitochondrial (EC 1.2.1.88, 1.5.1.12), encoded by ALDH4A1 or ALDH4A1.

Genes: CPS1, GLUD2, GLUD1, GLS, GLS2, ALDH4A1